O_splanchnicus (behzadk/ParaGEM): Vitamins and Cofactor Biosynthesis
Organism: an organism or community that the file does not name
5 reactions and 3 genes.
The model file names no subsystems; reactions are grouped by the subsystem or pathway that their identifiers have in BiGG, VMH, KEGG or MetaCyc, so a group may be only a fragment of its pathway.

1. Oxygen Independent coproporphyrinogen-III oxidase (CPPPGOAN2)
   2 S-Adenosyl-L-methionine + Coproporphyrinogen III + 2 NADPH + 2 Ferredoxin (oxidized form 4:2) → 2 CO2 + 2 5'-Deoxyadenosine + 2 H+ + 2 L-Methionine + 2 NADP+ + Protoporphyrinogen IX + 2 Ferredoxin (reduced form 4:2)  (cytosol)
   Genes: ADY33668_1

2. Hydroxymethylpyrimidine kinase (CTP) (HMPK2)
   4-Amino-5-hydroxymethyl-2-methylpyrimidine + CTP → 4-Amino-2-methyl-5-phosphomethylpyrimidine + CDP + H+  (cytosol)
   Genes: ADY31715_1

3. Hydroxymethylpyrimidine kinase (UTP) (HMPK3)
   4-Amino-5-hydroxymethyl-2-methylpyrimidine + UTP → 4-Amino-2-methyl-5-phosphomethylpyrimidine + H+ + UDP  (cytosol)
   Genes: ADY31715_1

4. Hydroxymethylpyrimidine kinase (GTP) (HMPK4)
   4-Amino-5-hydroxymethyl-2-methylpyrimidine + GTP → 4-Amino-2-methyl-5-phosphomethylpyrimidine + GDP + H+  (cytosol)
   Genes: ADY31715_1

5. Phosphopantothenate-cysteine ligase (PPNCL), EC 6.3.2.5
   D-4'-Phosphopantothenate + CTP + L-Cysteine → N-((R)-4-Phosphopantothenoyl)-L-cysteine + CDP + H+ + Phosphate  (cytosol)
   Genes: ADY34188_1